Nucleotide excision repair - Lacticaseibacillus paracasei subsp. paracasei
KEGG pathway lpap03420
Organism: Lacticaseibacillus paracasei subsp. paracasei (Prokaryotes > Bacteria > Bacilli > Lacticaseibacillus)
Derived from the reference map by orthology, which does not show that the pathway is active here.
Class: Genetic Information Processing > Replication and repair

Genes:
  LBPC_2500: transcription-repair coupling factor [K03723; EC 5.6.2.4]
  LBPC_0897: excinuclease ABC subunit A [K03701]
  LBPC_2583: excinuclease ATPase subunit [K03701]
  LBPC_0896: excinuclease ABC subunit B [K03702]
  LBPC_1270: excinuclease ABC subunit C [K03703]
  LBPC_0990: DNA helicase [K03657; EC 5.6.2.4]
  LBPC_1921: DNA and RNA helicase [K03657; EC 5.6.2.4]
  LBPC_1630: DNA polymerase I [K02335; EC 2.7.7.7]
  LBPC_0991: DNA ligase [K01972; EC 6.5.1.2]
  LBPC_0271: putative DNA helicase [K10844; EC 5.6.2.3]
